Path2Models BMID000000140294: Xylene degradation
Organism: Rhodomicrobium vannielii (strain ATCC 17100 / ATH 3.1.1 / DSM 162 / LMG 4299)
4 reactions and 6 genes.
The model assigns no subsystems; reactions are grouped by the KEGG pathway of their KEGG reaction, so a group may be only a fragment of its pathway. Arrows are two-way because the pipeline did not curate directions.

1. 2-Hydroxy-5-methyl-cis,cis-muconate 2-Oxo-5-methyl-cis-muconate isomerase, EC 5.3.2.-
   2-Hydroxy-5-methyl-cis,cis-muconate <=> 5-methyl-2-oxo-3-hexene-1,6-dioate  (intracellular)
   Genes: Rvan_0860

2. R05297, EC 4.2.1.132, 4.2.1.80
   2-Hydroxy-cis-hex-2,4-dienoate + H2O <=> 4-hydroxy-2-oxohexanoate  (intracellular)

3. R05298, EC 4.1.3.-, 4.1.3.39
   pyruvate + propanal <=> 4-hydroxy-2-oxohexanoate  (intracellular)

4. acetaldehyde:NAD+ oxidoreductase (CoA-acetylating), EC 1.2.1.10
   H(+) + NADH(2-) + acetyl-CoA(4-) <=> CoA + acetaldehyde + NAD(+)  (intracellular)
   Genes: MetaCyc_GHZT_1575_MONOMER or MetaCyc_GHZT_1851_MONOMER or MetaCyc_GHZT_2344_MONOMER or MetaCyc_GHZT_2461_MONOMER or MetaCyc_GHZT_3476_MONOMER

Genes: Rvan_0860, MetaCyc_GHZT_1575_MONOMER, MetaCyc_GHZT_1851_MONOMER, MetaCyc_GHZT_2344_MONOMER, MetaCyc_GHZT_2461_MONOMER, MetaCyc_GHZT_3476_MONOMER